Valine, leucine, and isoleucine metabolism in Acinetobacter baumannii ACICU
Subsystem of AGORA2 Acinetobacter baumannii ACICU, a genome-scale metabolic model of Acinetobacter baumannii ACICU, version 2.01. It holds 36 reactions and 45 genes.

- (S)-3-Hydroxyisobutyryl-CoA + H2O → 3-hydroxy-2-methylpropanoate + CoA + H+ in the cytosol. 3-hydroxyisobutyryl-CoA hydrolase (EC 3.1.2.4), encoded by ACICU_RS08165 or ACICU_RS00705.
- 3-hydroxy-2-methylpropanoate + NAD+ → 2-methyl-3-oxopropanoate + H+ + NADH in the cytosol. 3 hydroxyisobutyrate dehydrogenase (EC 1.1.1.31), encoded by ACICU_RS00685 or (ACICU_RS06425 or ACICU_RS11735 or ACICU_RS01710 or ACICU_RS15475 or ACICU_RS07065).
- 2-methyl-3-oxopropanoate + CoA + NAD+ → CO2 + NADH + Propanoyl-CoA in the cytosol. methylmalonate-semialdehyde dehydrogenase (EC 1.2.1.27), encoded by ACICU_RS12180 or ACICU_RS00680 or ACICU_RS13085.
- 2 isobutyryl-CoA(4-) + O2 → 2 2-Methylprop-2-enoyl-CoA + 2 H2O in the cytosol. acyl-CoA dehydrogenase (Isobutiryl-CoA) (EC 1.3.8.1), encoded by ACICU_RS07080 or ACICU_RS00695 or ACICU_RS11730 or ACICU_RS07025.
- FAD + isobutyryl-CoA(4-) ⇌ 2-Methylprop-2-enoyl-CoA + FADH2 in the cytosol. 2-Methylpropanoyl-coa[c]:(acceptor) 2,3-oxidoreductase (EC 1.3.8.1, 1.3.8.7, 1.3.99.12), encoded by ACICU_RS08420.
- (R)-2,3-Dihydroxy-3-methylbutanoate → 3-methyl-2-oxobutanoate + H2O in the cytosol. dihydroxy-acid dehydratase (2,3-dihydroxy-3-methylbutanoate) (EC 4.2.1.9), encoded by 405416.6.3674.peg.
- 3-Carboxy-3-hydroxy-4-methylpentanoate + CoA + H+ ⇌ 3-methyl-2-oxobutanoate + Acetyl-CoA + H2O in the cytosol. 3-methyl-2-oxobutanoate synthase (EC 2.3.3.13, 4.1.3.12), encoded by 405416.6.581.peg.
- 2-Oxoglutarate + L-valine ⇌ 3-methyl-2-oxobutanoate + L-glutamate in the cytosol. Valine Transaminase (EC 2.6.1.42, 2.6.1.6), encoded by 405416.6.3184_18.peg.
- 2-Oxoglutarate + L-isoleucine ⇌ 3-methyl-2-oxopentanoate + L-glutamate in the cytosol. Isoleucine Transaminase (EC 2.6.1.42), encoded by 405416.6.3184_18.peg.
- 3-methyl-2-oxopentanoate + CoA + NAD+ → 2-methylbutanoyl-CoA(4-) + CO2 + NADH in the cytosol. 2-oxoisovalerate dehydrogenase (acylating; 3-methyl-2-oxopentanoate) (EC 1.2.1.25), no gene assigned.
- 2-methylbutanoyl-CoA(4-) + FAD ⇌ 2-methylcrotonoyl-CoA(4-) + FADH2 in the cytosol. (S)-2-methylbutanoyl-coa[c]:acceptor 2,3-oxidoreductase (EC 1.3.8.1, 1.3.8.7, 1.3.99.12), encoded by ACICU_RS08420.
- 2 2-methylbutanoyl-CoA(4-) + O2 → 2 2-methylcrotonoyl-CoA(4-) + 2 H2O in the cytosol. (S)-2-methylbutanoyl-CoA:oxygen 2,3-oxidoreductase (EC 1.3.8.1), encoded by (ACICU_RS16275 or ACICU_RS12395 or ACICU_RS16045 or ACICU_RS09960 or ACICU_RS00735 or ACICU_RS12675) or (ACICU_RS07080 or ACICU_RS11730 or ACICU_RS00695 or ACICU_RS07025).
- 2-Oxoglutarate + L-leucine ⇌ 4-methyl-2-oxopentanoate + L-glutamate in the cytosol. Leucine Transaminase (EC 2.6.1.42, 2.6.1.6, 2.6.1.67), encoded by 405416.6.3184_18.peg.
- 4-methyl-2-oxopentanoate + CoA + NAD+ ⇌ CO2 + Isovaleryl-CoA + NADH in the cytosol. 2-oxoisovalerate dehydrogenase (acylating; 4-methyl-2-oxopentaoate) (EC 1.2.1.25), no gene assigned.
- FAD + Isovaleryl-CoA ⇌ 3-methylbut-2-enoyl-CoA(4-) + FADH2 in the cytosol. 3-Methylbutanoyl-CoA:(acceptor) 2,3-oxidoreductase (EC 1.3.8.4), encoded by ACICU_RS07155.
- 3-methylbut-2-enoyl-CoA(4-) + ATP + Bicarbonate ⇌ trans-3-methylglutaconyl-CoA(5-) + ADP + H+ + phosphate in the cytosol. Methylcrotonyl-CoA carboxylase (EC 6.4.1.4), encoded by ACICU_RS07140 or (unknown gene and ACICU_RS07150).
- Hydroxymethylglutaryl-CoA ⇌ trans-3-methylglutaconyl-CoA(5-) + H2O in the cytosol. (S)-3-Hydroxy-3-methylglutaryl-CoA hydro-lyase (EC 4.2.1.18), encoded by ACICU_RS07145.
- D-erythro-3-Methylmalate + NAD+ → 2-Oxobutanoate + CO2 + NADH in the cytosol. (2R,3S)-3-methylmalate:NAD+ oxidoreductase, encoded by 405416.6.528.peg.
- 2-Oxobutanoate + Hydroxy ethyl Thiamin diphosphate ⇌ (S)-2-Aceto-2-hydroxybutanoate + Thiamine diphosphate in the cytosol. (S)-2-Aceto-2-hydroxybutanoate pyruvate-lyase (carboxylating) (EC 2.2.1.6), encoded by 405416.6.650_6.peg or 405416.6.651_7.peg.
- (S)-2-Aceto-2-hydroxybutanoate ⇌ (R)-3-Hydroxy-3-methyl-2-oxopentanoate in the cytosol. (S)-2-Aceto-2-hydroxybutanoate isomerase (EC 1.1.1.86, 5.4.99.3), encoded by ACICU_RS02890.
- (R)-2,3-Dihydroxy-3-methylpentanoate + NADP+ ⇌ (R)-3-Hydroxy-3-methyl-2-oxopentanoate + H+ + NADPH in the cytosol. (R)-2,3-Dihydroxy-3-methylpentanoate:NADP+ oxidoreductase (EC 1.1.1.86), encoded by ACICU_RS02890.
- (S)-2-Aceto-2-hydroxybutanoate + H+ + NADPH ⇌ (R)-2,3-Dihydroxy-3-methylpentanoate + NADP+ in the cytosol. ketol-acid reductoisomerase (2-Acetolactate) (EC 1.1.1.86), encoded by 405416.6.652.peg.
- (R)-2,3-Dihydroxy-3-methylpentanoate → 3-methyl-2-oxopentanoate + H2O in the cytosol. Dihydroxy-acid dehydratase (2,3-dihydroxy-3-methylpentanoate) (EC 4.2.1.9), encoded by 405416.6.3674.peg.
- H+ + Pyruvate + Thiamine diphosphate → CO2 + Hydroxy ethyl Thiamin diphosphate in the cytosol. pyruvatethiamin diphosphate acetaldehydetransferase (EC 2.2.1.6), encoded by ACICU_RS13280 or (ACICU_RS02880 and ACICU_RS02885) or ACICU_RS17660.
- (S)-2-Acetolactate + Thiamine diphosphate ⇌ Hydroxy ethyl Thiamin diphosphate + Pyruvate in the cytosol. 2-Acetolactate pyruvate-lyase (carboxylating) (EC 2.2.1.6), encoded by 405416.6.650_6.peg or 405416.6.651_7.peg.
- S-Acetyldihydrolipoamide + Thiamine diphosphate → Hydroxy ethyl Thiamin diphosphate + lipoamide in the cytosol. Lipoamide synthase (EC 1.2.4.1), encoded by ACICU_RS17660.
- 3-Carboxy-2-hydroxy-4-methylpentanoate + NAD+ ⇌ 3-Carboxy-4-methyl-2-oxopentanoate + H+ + NADH in the cytosol. 3-isopropylmalate dehydrogenase (EC 1.1.1.85), encoded by 405416.6.528.peg.
- 3-Carboxy-4-methyl-2-oxopentanoate + H+ → 4-methyl-2-oxopentanoate + CO2 in the cytosol. 2-Oxo-4-methyl-3-carboxypentanoate decarboxylation (EC 1.1.1.85), no gene assigned.
- 3-Carboxy-2-hydroxy-4-methylpentanoate ⇌ 2-Isopropylmaleate + H2O in the cytosol. 3-isopropylmalate dehydratase (EC 4.2.1.33), encoded by 405416.6.525_15.peg or 405416.6.526_16.peg.
- 2-Isopropylmaleate + H2O ⇌ 3-Carboxy-3-hydroxy-4-methylpentanoate in the cytosol. 2-isopropylmalate hydratase (EC 4.2.1.33), encoded by 405416.6.525_15.peg or 405416.6.526_16.peg.
- (R)-2,3-Dihydroxy-3-methylbutanoate + NADP+ ⇌ (S)-2-Acetolactate + H+ + NADPH in the cytosol. ketol-acid reductoisomerase (2,3-dihydroxy-3-methylbutanoate) (EC 1.1.1.86), encoded by 405416.6.652.peg.
- (S)-2-Acetolactate ⇌ 2-Oxo-3-hydroxyisovalerate in the cytosol. (S)-2-Acetolactate isomerase (EC 5.4.99.3, 1.1.1.86), encoded by 405416.6.652.peg.
- (R)-2,3-Dihydroxy-3-methylbutanoate + NADP+ ⇌ 2-Oxo-3-hydroxyisovalerate + H+ + NADPH in the cytosol. ketol-acid reductoisomerase (2,3-dihydroxy-3-methylbutanoate) (EC 1.1.1.86), encoded by 405416.6.652.peg.
- 2-methylacetoacetyl-CoA(4-) + CoA → Acetyl-CoA + Propanoyl-CoA in the cytosol. 2-Methylacetyl-CoA thiolase (EC 2.3.1.16), encoded by ACICU_RS11290 or ACICU_RS15470 or ACICU_RS01705 or ACICU_RS08915 or ACICU_RS15425.
- CoA + 3-oxopropanoate + NAD+ → Acetyl-CoA + CO2 + NADH in the cytosol. methylmalonate-semialdehyde dehydrogenase (malonic semialdehyde) (EC 1.2.1.27), encoded by ACICU_RS00680 or ACICU_RS13085 or ACICU_RS12180.
- Acetoacetate + Succinyl-CoA → Acetoacetyl-CoA + Succinate in the cytosol. 3-oxoacid CoA-transferase (Succinyl-CoA: acetoacetate) (EC 2.8.3.5), no gene assigned.

Genes: ACICU_RS02890, ACICU_RS08420, ACICU_RS08165, ACICU_RS00705, 405416.6.581.peg, 405416.6.650_6.peg, 405416.6.651_7.peg, ACICU_RS13280, ACICU_RS02880, ACICU_RS02885, ACICU_RS17660, ACICU_RS16275, ACICU_RS12395, ACICU_RS16045, ACICU_RS09960, ACICU_RS00735, ACICU_RS12675, ACICU_RS07080, ACICU_RS11730, ACICU_RS00695, ACICU_RS07025, ACICU_RS07155, 405416.6.652.peg, 405416.6.3674.peg, ACICU_RS00685, ACICU_RS06425, ACICU_RS11735, ACICU_RS01710, ACICU_RS15475, ACICU_RS07065, 405416.6.3184_18.peg, 405416.6.528.peg, 405416.6.525_15.peg, 405416.6.526_16.peg, ACICU_RS11290, ACICU_RS15470, ACICU_RS01705, ACICU_RS08915, ACICU_RS15425, ACICU_RS07140, ACICU_RS07150, ACICU_RS07145, ACICU_RS12180, ACICU_RS00680, ACICU_RS13085